One subsystem of Lactobacillus reuteri strain KLR3004 (Tjmoutinho/Lactobacillus), a genome-scale metabolic model of Limosilactobacillus reuteri: 43 reactions and 38 genes.
The model file names no subsystems; reactions are grouped by the subsystem or pathway that their identifiers have in BiGG, VMH, KEGG or MetaCyc, so a group may be only a fragment of its pathway.

- ATP + CMP + H+ <=> ADP + CDP in the cytosol. ATP:CMP phosphotransferase (EC 2.7.4.14, 2.7.4.25), encoded by 1598_._301_._peg_._1327.
- CDP + trdrd => H2O + dCDP + trdox in the cytosol. 2'-Deoxycytidine diphosphate:oxidized-thioredoxin 2'-oxidoreductase (EC 1.17.4.1), encoded by 1598_._301_._peg_._278 and 1598_._301_._peg_._706 and 1598_._301_._peg_._707.
- ATP + dCDP <=> ADP + dCTP in the cytosol. ATP:dCDP phosphotransferase (EC 2.7.4.6), encoded by 1598_._301_._peg_._1460.
- ATP + H+ + dCMP <=> ADP + dCDP in the cytosol. ATP:dCMP phosphotransferase (EC 2.7.4.14, 2.7.4.25), encoded by 1598_._301_._peg_._1327.
- NADPH + H+ + trdox <=> NADP + trdrd in the cytosol. NADPH:oxidized-thioredoxin oxidoreductase (EC 1.6.4.5, 1.8.1.9), encoded by 1598_._301_._peg_._1158 or 1598_._301_._peg_._72.
- CTP + trdrd => H2O + dCTP + trdox in the cytosol. 2'-Deoxyuridine 5'-triphosphate:oxydized-thioredoxin 2'-oxidoreductase (EC 1.17.4.2), encoded by 1598_._301_._peg_._402.
- UTP + trdrd => H2O + dUTP + trdox in the cytosol. 2'-Deoxyuridine 5'-triphosphate:oxydized-thioredoxin 2'-oxidoreductase (EC 1.17.4.2), encoded by 1598_._301_._peg_._402.
- ATP + dUDP <=> ADP + dUTP in the cytosol. ATP:dUDP phosphotransferase (EC 2.7.4.6), encoded by 1598_._301_._peg_._1460.
- H2O + dUTP => PPi + 2 H+ + dUMP in the cytosol. dUTP nucleotidohydrolase (EC 3.6.1.19, 3.6.1.23), encoded by 1598_._301_._peg_._182.
- ATP + Deoxyuridine <=> ADP + H+ + dUMP in the cytosol. ATP:deoxyuridine 5'-phosphotransferase (EC 2.7.1.21), encoded by 1598_._301_._peg_._603.
- ATP + H+ + dUMP <=> ADP + dUDP in the cytosol. ATP:dUMP phosphotransferase (EC 2.7.4.4, 2.7.4.9), encoded by 1598_._301_._peg_._1074 or 1598_._301_._peg_._1502.
- 5-10-Methylenetetrahydrofolate + dUMP => dTMP + Dihydrofolate in the cytosol. 5,10-Methylenetetrahydrofolate:dUMP C-methyltransferase (EC 2.1.1.45), encoded by 1598_._301_._peg_._1320.
- ATP + Thymidine <=> ADP + H+ + dTMP in the cytosol. ATP:thymidine 5'-phosphotransferase (EC 2.7.1.21), encoded by 1598_._301_._peg_._603.
- ATP + H+ + dTMP <=> ADP + dTDP in the cytosol. ATP:dTMP phosphotransferase (EC 2.7.4.12, 2.7.4.13, 2.7.4.9), encoded by 1598_._301_._peg_._714.
- ATP + dTDP <=> ADP + TTP in the cytosol. ATP:dTDP phosphotransferase (EC 2.7.4.6), encoded by 1598_._301_._peg_._1460.
- UDP + trdrd => H2O + dUDP + trdox in the cytosol. 2'-Deoxyuridine 5'-diphosphate:oxidized-thioredoxin 2'-oxidoreductase (EC 1.17.4.1), encoded by 1598_._301_._peg_._278 and 1598_._301_._peg_._706 and 1598_._301_._peg_._707.
- ATP + CDP <=> ADP + CTP in the cytosol. ATP:CDP phosphotransferase (EC 2.7.4.6), encoded by 1598_._301_._peg_._1460.
- ATP + NH3 + UTP <=> ADP + Phosphate + CTP + 2 H+ in the cytosol. UTP:ammonia ligase(ADP-forming) (EC 6.3.4.2), encoded by 1598_._301_._peg_._1621 or (1598_._301_._peg_._1357 or 1598_._301_._peg_._1358).
- H2O + H+ + dCMP => NH3 + dUMP in the cytosol. dCMP aminohydrolase (EC 3.5.4.12), encoded by 1598_._301_._peg_._779.
- PRPP + Orotate => PPi + H+ + Orotidylic acid in the cytosol. Orotidine-5'-phosphate:diphosphate phospho-alpha-D-ribosyl-transferase (EC 2.4.2.10), encoded by 1598_._301_._peg_._289 or 1598_._301_._peg_._304.
- H+ + Orotidylic acid => CO2 + UMP in the cytosol. orotidine-5'-phosphate carboxy-lyase (UMP-forming) (EC 4.1.1.23), encoded by 1598_._301_._peg_._288.
- GTP + Uridine <=> GDP + H+ + UMP in the cytosol. GTP:uridine 5'-phosphotransferase (EC 2.7.1.48), encoded by 1598_._301_._peg_._140.
- ATP + H+ + UMP <=> ADP + UDP in the cytosol. ATP:UMP phosphotransferase (EC 2.7.4.14, 2.7.4.22, 2.7.4.4), encoded by 1598_._301_._peg_._1281 or (1598_._301_._peg_._1074 or 1598_._301_._peg_._1502).
- ATP + Uridine <=> ADP + H+ + UMP in the cytosol. ATP:uridine 5'-phosphotransferase (EC 2.7.1.48), encoded by 1598_._301_._peg_._140.
- ITP + Uridine <=> H+ + IDP + UMP in the cytosol. ITP:uridine 5'-phosphotransferase (EC 2.7.1.48), encoded by 1598_._301_._peg_._140.
- ITP + Cytidine <=> CMP + H+ + IDP in the cytosol. ITP:cytidine 5'-phosphotransferase (EC 2.7.1.48), encoded by 1598_._301_._peg_._1327.
- H2O + S-Dihydroorotate <=> H+ + N-Carbamoyl-L-aspartate in the cytosol. (S)-Dihydroorotate amidohydrolase (EC 3.5.2.3), encoded by 1598_._301_._peg_._286.
- GTP + Cytidine <=> GDP + CMP + H+ in the cytosol. GTP:cytidine 5'-phosphotransferase (EC 2.7.1.-, 2.7.1.48), encoded by 1598_._301_._peg_._140.
- H2O + H+ + 5-Methylcytosine => NH3 + Thymine in the cytosol. 5-Methylcytosine aminohydrolase (EC 3.5.4.1), encoded by 1598_._301_._peg_._2012.
- H2O + 2 ATP + L-Glutamine + H2CO3 => 2 ADP + Phosphate + L-Glutamate + 2 H+ + Carbamoylphosphate in the cytosol. hydrogen-carbonate:L-glutamine amido-ligase (ADP-forming, carbamate-phosphorylating) (EC 6.3.5.5), encoded by (1598_._301_._peg_._1432 or 1598_._301_._peg_._758) and (1598_._301_._peg_._1433 or 1598_._301_._peg_._236 or 1598_._301_._peg_._759).
- L-Aspartate + Carbamoylphosphate => Phosphate + H+ + N-Carbamoyl-L-aspartate in the cytosol. Carbamoyl-phosphate:L-aspartate carbamoyltransferase (EC 2.1.3.2), encoded by 1598_._301_._peg_._285.
- ATP + Cytidine <=> ADP + CMP + H+ in the cytosol. ATP:cytidine 5'-phosphotransferase (EC 2.7.1.-, 2.7.1.213, 2.7.1.48), encoded by 1598_._301_._peg_._140.
- H2O + H+ + Deoxycytidine => NH3 + Deoxyuridine in the cytosol. Deoxycytidine aminohydrolase (EC 3.5.4.14, 3.5.4.5), encoded by 1598_._301_._peg_._1066.
- Phosphate + Deoxyuridine <=> Uracil + deoxyribose-1-phosphate in the cytosol. deoxyuridine:orthophosphate 2-deoxy-D-ribosyltransferase (EC 2.4.2.1, 2.4.2.23, 2.4.2.3), encoded by 1598_._301_._peg_._449 or 1598_._301_._peg_._450.
- Uracil + ribose-5-phosphate => H2O + Pseudouridine 5'-phosphate in the cytosol. uracil hydro-lyase (adding D-ribose 5-phosphate;pseudouridine-5'-phosphate-forming) (EC 3.2.-.-, 4.2.1.70), encoded by 1598_._301_._peg_._1332 and 1598_._301_._peg_._757.
- Uracil + PRPP => PPi + H+ + UMP in the cytosol. UMP:diphosphate phospho-alpha-D-ribosyltransferase (EC 2.4.2.9), encoded by 1598_._301_._peg_._608 and 1598_._301_._peg_._865.
- Phosphate + Uridine <=> Uracil + Ribose 1-phosphate in the cytosol. Uridine:phosphate alpha-D-ribosyltransferase (EC 2.4.2.2, 2.4.2.3), encoded by 1598_._301_._peg_._450.
- Phosphate + Cytidine <=> Cytosine + Ribose 1-phosphate in the cytosol. Cytidine:orthophosphate alpha-D-ribosyltransferase (EC 2.4.2.2), encoded by 1598_._301_._peg_._450.
- H2O + H+ + Cytosine => NH3 + Uracil in the cytosol. Cytosine aminohydrolase (EC 3.5.4.1), encoded by 1598_._301_._peg_._2012.
- H2O + H+ + Cytidine => NH3 + Uridine in the cytosol. Cytidine aminohydrolase (EC 3.5.4.5), encoded by 1598_._301_._peg_._1066.
- ATP + UDP <=> ADP + UTP in the cytosol. ATP:UDP phosphotransferase (EC 2.7.4.6), encoded by 1598_._301_._peg_._1460.
- H2O + ATP + L-Glutamine + UTP => ADP + Phosphate + L-Glutamate + CTP + 2 H+ in the cytosol. UTP:L-glutamine amido-ligase (ADP-forming) (EC 6.3.4.2), encoded by 1598_._301_._peg_._1621 or (1598_._301_._peg_._1357 or 1598_._301_._peg_._1358).
- UTP + Cytidine <=> UDP + CMP + H+ in the cytosol. UTP:cytidine 5'-phosphotransferase (EC 2.7.1.48), encoded by 1598_._301_._peg_._140.

Subsystem: Pyrimidine metabolism